heterolactic fermentation in an organism or community that the file does not name
Subsystem of GCA_051201525.1 (dienerlab/2026_strain_course), a genome-scale metabolic model of an organism or community that the file does not name. It holds 75 reactions and 11 genes.

- Phosphate + Acetyl-CoA <-> CoA + Acetylphosphate in the cytosol. acetyl-CoA:phosphate acetyltransferase (EC 2.3.1.8), encoded by CP170812_1_2039. KEGG R00230; MetaNetX MNXR103319.
- ATP + D-Glucose -> H+ + ADP + D-glucose-6-phosphate in the cytosol. ATP:D-glucose 6-phosphotransferase (EC 2.7.1.1, 2.7.1.2), encoded by CP170812_1_29. KEGG R00299; MetaNetX MNXR100612.
- D-glucose-6-phosphate <-> D-fructose-6-phosphate in the cytosol. D-glucose-6-phosphate aldose-ketose-isomerase (EC 5.3.1.9), encoded by CP170812_1_2086 or CP170812_1_2906. KEGG R00771; MetaNetX MNXR106678.
- beta-D-Glucose 6-phosphate <-> D-fructose-6-phosphate in the cytosol. beta-D-Glucose 6-phosphate ketol-isomerase (EC 5.3.1.9), encoded by CP170812_1_2086 or CP170812_1_2906.
- D-glucose-6-phosphate <-> beta-D-Glucose 6-phosphate in the cytosol. alpha-D-Glucose 6-phosphate ketol-isomerase (EC 5.3.1.9), encoded by CP170812_1_2086 or CP170812_1_2906.
- 2-Phospho-D-glycerate <-> H2O + Phosphoenolpyruvate in the cytosol. 2-phospho-D-glycerate hydro-lyase (phosphoenolpyruvate-forming) (EC 4.2.1.11), encoded by CP170812_1_2718. KEGG R00658; MetaNetX MNXR97932.
- H+ + ADP + Phosphoenolpyruvate -> Pyruvate + ATP in the cytosol. ATP:pyruvate 2-O-phosphotransferase (EC 2.7.1.40), encoded by CP170812_1_2332. KEGG R00200; MetaNetX MNXR103371.
- H+ + Phosphoenolpyruvate + GDP -> Pyruvate + GTP in the cytosol. GTP:pyruvate 2-O-phosphotransferase (EC 2.7.1.40), encoded by CP170812_1_2332. KEGG R00430; MetaNetX MNXR100460.
- H+ + Phosphoenolpyruvate + CDP -> Pyruvate + CTP in the cytosol. CTP:pyruvate 2-O-phosphotransferase (EC 2.7.1.40), encoded by CP170812_1_2332. KEGG R00572; MetaNetX MNXR103373.
- H+ + UDP + Phosphoenolpyruvate -> Pyruvate + UTP in the cytosol. UTP:pyruvate 2-O-phosphotransferase (EC 2.7.1.40), encoded by CP170812_1_2332. KEGG R00659; MetaNetX MNXR103372.
- H+ + Phosphoenolpyruvate + IDP -> Pyruvate + ITP in the cytosol. ITP:pyruvate 2-O-phosphotransferase (EC 2.7.1.40), encoded by CP170812_1_2332. KEGG R00724; MetaNetX MNXR103374.
- D-Glucose + ITP -> H+ + D-glucose-6-phosphate + IDP in the cytosol. ITP:D-glucose 6-phosphotransferase (EC 2.7.1.1, 2.7.1.2), encoded by CP170812_1_29. KEGG R00725; MetaNetX MNXR105324.
- ITP + D-Fructose -> H+ + IDP + D-fructose-6-phosphate in the cytosol. ITP:D-fructose 6-phosphotransferase (EC 2.7.1.1, 2.7.1.2), encoded by CP170812_1_29. KEGG R00876; MetaNetX MNXR106729.
- ITP + D-Mannose -> H+ + IDP + D-mannose-6-phosphate in the cytosol. ITP:D-mannose 6-phosphotransferase (EC 2.7.1.1, 2.7.1.2), encoded by CP170812_1_29. KEGG R01327; MetaNetX MNXR105328.
- ITP + GLUM -> H+ + IDP + D-Glucosamine phosphate in the cytosol. ITP:D-glucosamine 6-phosphotransferase (EC 2.7.1.1, 2.7.1.2), encoded by CP170812_1_29. KEGG R01964; MetaNetX MNXR105330.
- ITP + D-Hexose -> IDP + D-Hexose 6-phosphate in the cytosol. ITP:D-hexose 6-phosphotransferase (EC 2.7.1.1, 2.7.1.2), encoded by CP170812_1_29. KEGG R02849; MetaNetX MNXR107774.
- ITP + Sorbitol -> H+ + IDP + Sorbitol 6-phosphate in the cytosol. ITP:D-hexose 6-phosphotransferase (EC 2.7.1.1, 2.7.1.2), encoded by CP170812_1_29. KEGG R02867; MetaNetX MNXR107788.
- ITP + ALPHA-D-GLUCOSE -> H+ + IDP + 6-O-phosphonato-alpha-D-glucopyranose in the cytosol. ITP:D-glucose 6-phosphotransferase (EC 2.7.1.1, 2.7.1.2), encoded by CP170812_1_29.
- 6-O-phosphonato-alpha-D-glucopyranose <-> 6-O-phosphonato-beta-D-fructofuranose in the cytosol. alpha-D-Glucose 6-phosphate ketol-isomerase (EC 5.3.1.9), encoded by CP170812_1_2086 or CP170812_1_2906.
- beta-D-Glucose + ITP -> H+ + IDP + beta-D-Glucose 6-phosphate in the cytosol. ITP:D-glucose 6-phosphotransferase (EC 2.7.1.1, 2.7.1.2), encoded by CP170812_1_29.
- ITP + D-Fructose -> H+ + IDP + 6-O-phosphonato-beta-D-fructofuranose in the cytosol. ITP:D-fructose 6-phosphotransferase (EC 2.7.1.1, 2.7.1.2), encoded by CP170812_1_29.
- ITP + ALPHA-D-MANNOSE -> H+ + IDP + D-mannose-6-phosphate in the cytosol. ITP:D-mannose 6-phosphotransferase (EC 2.7.1.1, 2.7.1.2), encoded by CP170812_1_29.
- ITP + beta-D-Mannose -> H+ + IDP + D-mannose-6-phosphate in the cytosol. ITP:D-mannose 6-phosphotransferase (EC 2.7.1.1, 2.7.1.2), encoded by CP170812_1_29.
- ITP + beta-D-Glucosamine -> H+ + IDP + D-Glucosamine phosphate in the cytosol. ITP:D-glucosamine 6-phosphotransferase (EC 2.7.1.1, 2.7.1.2), encoded by CP170812_1_29.
- H+ + Phosphoenolpyruvate + dADP -> Pyruvate + dATP in the cytosol. dATP:pyruvate 2-O-phosphotransferase (EC 2.7.1.40), encoded by CP170812_1_2332. KEGG R01138; MetaNetX MNXR97145.
- D-Glucose + dATP -> H+ + D-glucose-6-phosphate + dADP in the cytosol. dATP:D-glucose 6-phosphotransferase (EC 2.7.1.1, 2.7.1.2), encoded by CP170812_1_29. KEGG R01139; MetaNetX MNXR105325.
- D-Fructose + dATP -> H+ + D-fructose-6-phosphate + dADP in the cytosol. dATP:D-fructose 6-phosphotransferase (EC 2.7.1.1, 2.7.1.2), encoded by CP170812_1_29. KEGG R01140; MetaNetX MNXR106836.
- dATP + D-Mannose -> H+ + dADP + D-mannose-6-phosphate in the cytosol. dATP:D-mannose 6-phosphotransferase (EC 2.7.1.1, 2.7.1.2), encoded by CP170812_1_29. KEGG R01330; MetaNetX MNXR105329.
- dATP + GLUM -> H+ + D-Glucosamine phosphate + dADP in the cytosol. dATP:D-glucosamine 6-phosphotransferase (EC 2.7.1.1, 2.7.1.2), encoded by CP170812_1_29. KEGG R01965; MetaNetX MNXR105331.
- dATP + D-Hexose -> dADP + D-Hexose 6-phosphate in the cytosol. dATP:D-hexose 6-phosphotransferase (EC 2.7.1.1, 2.7.1.2), encoded by CP170812_1_29. KEGG R02850; MetaNetX MNXR107775.
- dATP + Sorbitol -> H+ + dADP + Sorbitol 6-phosphate in the cytosol. dATP:D-hexose 6-phosphotransferase (EC 2.7.1.1, 2.7.1.2), encoded by CP170812_1_29. KEGG R02868; MetaNetX MNXR107789.
- dATP + ALPHA-D-GLUCOSE -> H+ + dADP + 6-O-phosphonato-alpha-D-glucopyranose in the cytosol. dATP:D-glucose 6-phosphotransferase (EC 2.7.1.1, 2.7.1.2), encoded by CP170812_1_29.
- beta-D-Glucose + dATP -> H+ + dADP + beta-D-Glucose 6-phosphate in the cytosol. dATP:D-glucose 6-phosphotransferase (EC 2.7.1.1, 2.7.1.2), encoded by CP170812_1_29.
- D-Fructose + dATP -> H+ + dADP + 6-O-phosphonato-beta-D-fructofuranose in the cytosol. dATP:D-fructose 6-phosphotransferase (EC 2.7.1.1, 2.7.1.2), encoded by CP170812_1_29.
- dATP + ALPHA-D-MANNOSE -> H+ + dADP + D-mannose-6-phosphate in the cytosol. dATP:D-mannose 6-phosphotransferase (EC 2.7.1.1, 2.7.1.2), encoded by CP170812_1_29.
- dATP + beta-D-Mannose -> H+ + dADP + D-mannose-6-phosphate in the cytosol. dATP:D-mannose 6-phosphotransferase (EC 2.7.1.1, 2.7.1.2), encoded by CP170812_1_29.
- dATP + beta-D-Glucosamine -> H+ + D-Glucosamine phosphate + dADP in the cytosol. dATP:D-glucosamine 6-phosphotransferase (EC 2.7.1.1, 2.7.1.2), encoded by CP170812_1_29.
- H+ + Phosphoenolpyruvate + dGDP -> Pyruvate + dGTP in the cytosol. dGTP:pyruvate 2-O-phosphotransferase (EC 2.7.1.40), encoded by CP170812_1_2332. KEGG R01858; MetaNetX MNXR95613.
- H+ + Phosphoenolpyruvate + NDP -> Pyruvate + NTP in the cytosol. NTP:pyruvate O2-phosphotransferase (EC 2.7.1.40), encoded by CP170812_1_2332. KEGG R02320; MetaNetX MNXR107441.
- NAD + Ethanol <-> H+ + NADH + Acetaldehyde in the cytosol. Ethanol:NAD+ oxidoreductase (EC 1.1.1.1), encoded by CP170812_1_2048. KEGG R00754; MetaNetX MNXR95725.
- ATP + D-Fructose -> H+ + ADP + D-fructose-6-phosphate in the cytosol. ATP:D-fructose 6-phosphotransferase (EC 2.7.1.1, 2.7.1.2), encoded by CP170812_1_29. KEGG R00760; MetaNetX MNXR106668.
- NAD + Glycerol <-> H+ + NADH + D-Glyceraldehyde in the cytosol. Glycerol:NAD+ oxidoreductase (EC 1.1.1.21), encoded by CP170812_1_2048 or CP170812_1_245. KEGG R01036; MetaNetX MNXR95709.
- Phosphate + NAD + Glyceraldehyde3-phosphate <-> H+ + NADH + 1,3-Bisphospho-D-glycerate in the cytosol. D-Glyceraldehyde-3-phosphate:NAD+ oxidoreductase(phosphorylating) (EC 1.2.1.12), encoded by CP170812_1_2095. KEGG R01061; MetaNetX MNXR100040.
- ATP + 3-Phosphoglycerate <-> ADP + 1,3-Bisphospho-D-glycerate in the cytosol. ATP:3-phospho-D-glycerate 1-phosphotransferase (EC 2.7.2.3), encoded by CP170812_1_2093. KEGG R01512; MetaNetX MNXR102538.
- H+ + 1,3-Bisphospho-D-glycerate -> DPG in the cytosol. 3-phospho-D-glycerate 1,2-phosphomutase (EC 5.4.2.11), no gene assigned. KEGG R01662; MetaNetX MNXR107112.
- H2O + DPG -> Phosphate + 2 H+ + 3-Phosphoglycerate in the cytosol. 2,3-bisphospho-D-glycerate 2-phosphohydrolase (EC 5.4.2.11), no gene assigned.
- 2-Phospho-D-glycerate <-> 3-Phosphoglycerate in the cytosol. 2-Phospho-D-glycerate 2,3-phosphomutase (EC 5.4.2.12), encoded by CP170812_1_2091. KEGG R01518; MetaNetX MNXR102547.
- ATP + D-Mannose -> H+ + ADP + D-mannose-6-phosphate in the cytosol. ATP:D-mannose 6-phosphotransferase (EC 2.7.1.1, 2.7.1.2), encoded by CP170812_1_29. KEGG R01326; MetaNetX MNXR95795.
- beta-D-Glucose + ATP -> H+ + ADP + beta-D-Glucose 6-phosphate in the cytosol. ATP:beta-D-glucose 6-phosphotransferase (EC 2.7.1.1, 2.7.1.2), encoded by CP170812_1_29. KEGG R01600; MetaNetX MNXR107081.
- ATP + GLUM -> H+ + ADP + D-Glucosamine phosphate in the cytosol. ATP:D-glucosamine 6-phosphotransferase (EC 2.7.1.1, 2.7.1.2), encoded by CP170812_1_29. KEGG R01961; MetaNetX MNXR100613.
- NAD + Retinol <-> H+ + NADH + Retinal in the cytosol. Retinol:NAD+ oxidoreductase (EC 1.1.1.1), encoded by CP170812_1_2048. KEGG R02124; MetaNetX MNXR103439.
- NADH + Mevaldate -> NAD + Mevalonic acid in the cytosol. (R)-Mevalonate:NAD+ oxidoreductase (EC 1.1.1.1), encoded by CP170812_1_2048. KEGG R02246; MetaNetX MNXR107403.
- H+ + NADH + Propanal <-> NAD + Optal in the cytosol. Propane-1,3-diol:NAD+ 1-oxidoreductase (EC 1.1.1.1), encoded by CP170812_1_2048. KEGG R02377; MetaNetX MNXR95727.
- NAD + 2-phenylethanol <-> H+ + NADH + alpha-Tolualdehyde in the cytosol. Phenylethylalcohol:NAD+ oxidoreductase (EC 1.1.1.1), encoded by CP170812_1_2048. KEGG R02611; MetaNetX MNXR95722.
- ATP + D-Hexose -> ADP + D-Hexose 6-phosphate in the cytosol. ATP:D-hexose 6-phosphotransferase (EC 2.7.1.1, 2.7.1.2), encoded by CP170812_1_29. KEGG R02848; MetaNetX MNXR107773.
- ATP + Sorbitol -> H+ + ADP + Sorbitol 6-phosphate in the cytosol. ATP:D-hexose 6-phosphotransferase (EC 2.7.1.1, 2.7.1.2), encoded by CP170812_1_29. KEGG R02865; MetaNetX MNXR107786.
- 3-Phospho-D-erythronate <-> H2O + Phosphoenol-4-deoxy-3-tetrulosonate in the cytosol. 3-Phospho-D-erythronate hydro-lyase (EC 4.2.1.11), encoded by CP170812_1_2718. KEGG R04206; MetaNetX MNXR108733.
- NAD + Tyrosol <-> H+ + NADH + 4-Hydroxyphenylacetaldehyde in the cytosol. 4-Hydroxyphenylethanol:NAD+ oxidoreductase (EC 1.1.1.1), encoded by CP170812_1_2048. KEGG R04304; MetaNetX MNXR108795.
- NAD + 5beta-Cholestane-3alpha,7alpha,26-triol <-> H+ + NADH + 3alpha,7alpha-Dihydroxy-5beta-cholestan-26-al in the cytosol. rxn03282 (EC 1.1.1.1), encoded by CP170812_1_2048. KEGG R04805; MetaNetX MNXR109129.
- NAD + 3,4-Dihydroxyphenylethyleneglycol <-> H+ + NADH + 3,4-Dihydroxymandelaldehyde in the cytosol. 3,4-Dihydroxyphenylethyleneglycol:NAD+ oxidoreductase (EC 1.1.1.1), encoded by CP170812_1_2048. KEGG R04880; MetaNetX MNXR94833.
- NAD + Isoamyl alcohol <-> H+ + NADH + 3-Methylbutanal in the cytosol. 3-Methylbutanol:NAD(P) oxidoreductase (EC 1.1.1.1), encoded by CP170812_1_2048. MetaNetX MNXR95720.
- NAD + 1-Naphthalenemethanol <-> H+ + NADH + 1-Naphthaldehyde in the cytosol. 1-hydroxymethylnaphthalene:NAD+ oxidoreductase (EC 1.1.1.1), encoded by CP170812_1_2048. KEGG R06917; MetaNetX MNXR110642.
- NAD + (2-Naphthyl)methanol <-> H+ + NADH + 2-Naphthaldehyde in the cytosol. (2-naphthyl)methanol:NAD+ oxidoreductase (EC 1.1.1.1), encoded by CP170812_1_2048. KEGG R06927; MetaNetX MNXR110652.
- H+ + NADH + Chloral hydrate -> H2O + NAD + Trichloroethanol in the cytosol. Trichloroethanol:NAD+ oxidoreductase (EC 1.1.1.1), encoded by CP170812_1_2048. KEGG R07105; MetaNetX MNXR110813.
- H+ + NADH + Aldophosphamide <-> NAD + Alcophosphamide in the cytosol. alcophosphamide:NAD+ oxidoreductase (EC 1.1.1.1), encoded by CP170812_1_2048. KEGG R08281; MetaNetX MNXR111836.
- NAD + 2-Phenyl-1,3-propanediol monocarbamate <-> H+ + NADH + 3-Carbamoyl-2-phenylpropionaldehyde in the cytosol. 2-phenyl-1,3-propanediol monocarbamate:NAD+ oxidoreductase (EC 1.1.1.1), encoded by CP170812_1_2048. KEGG R08306; MetaNetX MNXR111858.
- NAD + 4-Hydroxy-5-phenyltetrahydro-1,3-oxazin-2-one <-> H+ + NADH + 5-Phenyl-1,3-oxazinane-2,4-dione in the cytosol. 4-hydroxy-5-phenyltetrahydro-1,3-oxazin-2-one:NAD+ oxidoreductase (EC 1.1.1.1), encoded by CP170812_1_2048. KEGG R08310; MetaNetX MNXR111862.
- NAD + trans-3-Chloro-2-propene-1-ol <-> H+ + NADH + 3-Chloroallyl aldehyde in the cytosol. trans-3-Chloro-2-propene-1-ol:NAD+ oxidoreductase (EC 1.1.1.1), encoded by CP170812_1_2048. KEGG R05233; MetaNetX MNXR109409.
- NAD + cis-3-Chloro-2-propene-1-ol <-> H+ + NADH + cis-3-Chloroallyl aldehyde in the cytosol. cis-3-Chloro-2-propene-1-ol:NAD+ oxidoreductase (EC 1.1.1.1), encoded by CP170812_1_2048. KEGG R05234; MetaNetX MNXR109410.
- ATP + D-Fructose -> H+ + ADP + 6-O-phosphonato-beta-D-fructofuranose in the cytosol. ATP:D-fructose 6-phosphotransferase (EC 2.7.1.1, 2.7.1.2), encoded by CP170812_1_29.
- ATP + ALPHA-D-MANNOSE -> H+ + ADP + D-mannose-6-phosphate in the cytosol. ATP:D-mannose 6-phosphotransferase (EC 2.7.1.1, 2.7.1.2), encoded by CP170812_1_29.
- ATP + beta-D-Mannose -> H+ + ADP + D-mannose-6-phosphate in the cytosol. ATP:D-mannose 6-phosphotransferase (EC 2.7.1.1, 2.7.1.2), encoded by CP170812_1_29.
- ATP + ALPHA-D-GLUCOSE -> H+ + ADP + 6-O-phosphonato-alpha-D-glucopyranose in the cytosol. ATP:alpha-D-glucose 6-phosphotransferase (EC 2.7.1.1, 2.7.1.2), encoded by CP170812_1_29.
- ATP + beta-D-Glucosamine -> H+ + ADP + D-Glucosamine phosphate in the cytosol. ATP:D-glucosamine 6-phosphotransferase (EC 2.7.1.1, 2.7.1.2), encoded by CP170812_1_29.
- ATP + FRUCTOSE -> H+ + ADP + 6-O-phosphonato-beta-D-fructofuranose in the cytosol. ATP:D-fructose 6-phosphotransferase (EC 2.7.1.1, 2.7.1.2), encoded by CP170812_1_29.

Genes: CP170812_1_2332, CP170812_1_2039, CP170812_1_29, CP170812_1_2718, CP170812_1_2048, CP170812_1_2086, CP170812_1_2906, CP170812_1_245, CP170812_1_2095, CP170812_1_2093, CP170812_1_2091